Ubiquinone and other terpenoid-quinone biosynthesis in Streptococcus sp. HSISS3
Subsystem of 1316412.3 (emmamglass/Bacterial_Pathogens_GENRE_Database), a genome-scale metabolic model of Streptococcus sp. HSISS3. It holds 10 reactions and 8 genes.
The model file names no subsystems; reactions are grouped by the subsystem or pathway that their identifiers have in BiGG, VMH, KEGG or MetaCyc, so a group may be only a fragment of its pathway.
The model names genes by KEGG entries, such as tba:TERMP_01282. These are probably homologs, not this organism's own genes.

reaction | equation | compartment | EC | gene rule | PMID
Tyrosine Transaminase | L-Tyrosine + 2-Oxoglutarate <=> p-hydroxyphenylpyruvate + L-Glutamate | cytosol | 2.6.1.1, 2.6.1.5, 2.6.1.57 | tba:TERMP_01282 or mdv:C5Q96_00430 | -
R08774 | 2-Polyprenyl-6-methoxy-1,4-benzoquinone + S-Adenosyl-L-methionine <=> 2-Polyprenyl-3-methyl-6-methoxy-1,4-benzoquinone + S-Adenosyl-homocysteine + H+ | cytosol | 2.1.1.201 | chy:CHY_1809 or mara:D0851_03065 or nth:Nther_0743 | -
S-Adenosyl-L-Methione:Demethylmenaquinone Methyltransferase | 2dmmq7 + S-Adenosyl-L-methionine <=> mql7 + S-Adenosyl-homocysteine + H+ | cytosol | 2.1.1.163 | chy:CHY_1809 or mara:D0851_03065 or nth:Nther_0743 | -
S-adenosyl-L-methione:demethylmenaquinol methyltransferase | Demethylmenaquinol + S-Adenosyl-L-methionine <=> Menaquinol + S-Adenosyl-homocysteine + H+ | cytosol | 2.1.1.163 | chy:CHY_1809 or mara:D0851_03065 or nth:Nther_0743 | -
Nadh:Menaquinone Oxidoreductase | NADH + H+ + mql7 <=> NAD + Menaquinol | cytosol | 1.6.5.2 | stj:SALIVA_1875 | -
rxn03397_c | 2-Octaprenyl-6-methoxy-1,4-benzoquinone + S-Adenosyl-L-methionine => 2-Octaprenyl-3-methyl-6-methoxy-1,4-benzoquinone + S-Adenosyl-homocysteine + H+ | cytosol | 2.1.1.201 | chy:CHY_1809 or mara:D0851_03065 or nth:Nther_0743 | -
rxn04674 | Demethylphylloquinone + S-Adenosyl-L-methionine => Vitamin K1 + S-Adenosyl-homocysteine + H+ | cytosol | 2.1.1.163 | chy:CHY_1809 or mara:D0851_03065 or nth:Nther_0743 | -
Nadh:Phylloquinone Oxidoreductase | Vitamin K1 + AH2 <=> Phytonadiol + A | cytosol | 1.6.5.2 | stj:SALIVA_1875 | -
R07501 | 2-Methyl-6-phytylquinol + S-Adenosyl-L-methionine => 2,3-Dimethyl-5-phytylquinol + S-Adenosyl-homocysteine + H+ | cytosol | 2.1.1.-, 2.1.1.295 | ral:Rumal_0207 | -
4-Hydroxybenzoyl-CoA hydrolase | 4-Hydroxybenzoyl-CoA + H2O => 4-Hydroxybenzoate + CoA + H+ | cytosol | 3.1.2.23 | emo:DM558_14475 | -